Generated from BioCyc Pathway/Genome Database (SystemsBioinformatics/pub-data): PWY-5084, TCA, TCA-GLYOX-BYPASS
Organism: Pseudomonas putida KT2440
3 reactions and 5 genes.

- a [2-oxoglutarate dehydrogenase E2 protein] N6-dihydrolipoyl-L-lysine + succinyl-CoA <-> a [2-oxoglutarate dehydrogenase E2 protein] N6-S-succinyldihydrolipoyl-L-lysine + coenzyme A in the CCO-CYTOSOL. dihydrolipoamide S-succinyltransferase (EC 2.3.1.61), encoded by (PP_4188) or (PP_4189). BIOCYC: RXN0-1147
- a [2-oxoglutarate dehydrogenase E2 protein] N6-dihydrolipoyl-L-lysine + NAD+ -> a [2-oxoglutarate dehydrogenase E2 protein] N6-lipoyl-L-lysine + NADH + H+ in the CCO-CYTOSOL. RXN-7716 (EC 1.8.1.4), encoded by (PP_4189) or (PP_5366) or (PP_4404) or (PP_4187). BIOCYC: RXN-7716
- a [2-oxoglutarate dehydrogenase E2 protein] N6-lipoyl-L-lysine + 2-oxoglutarate + H+ -> a [2-oxoglutarate dehydrogenase E2 protein] N6-S-succinyldihydrolipoyl-L-lysine + CO2 in the CCO-CYTOSOL. 2OXOGLUTDECARB-RXN (EC 1.2.4.2), encoded by PP_4189. BIOCYC: 2OXOGLUTDECARB-RXN